Cardiolipin Biosynthesis CL(a-13:0/i-12:0/i-19:0/a-15:0)[rac] (SMP0375717)

Organism: Homo sapiens
Category: Metabolite Pathway / Metabolic

Summary:
Cardiolipin (CL) is an important component of the inner mitochondrial membrane where it constitutes about 20% of the total lipid composition. It is essential for the optimal function of numerous enzymes that are involved in mitochondrial energy metabolism (Wikipedia). Cardiolipin biosynthesis occurs mainly in the mitochondria, but there also exists an alternative synthesis route for CDP-diacylglycerol that takes place in the endoplasmic reticulum. This second route may supplement this pathway. All membrane-localized enzymes are coloured dark green in the image. First, dihydroxyacetone phosphate (or glycerone phosphate) from glycolysis is used by the cytosolic enzyme glycerol-3-phosphate dehydrogenase [NAD(+)] to synthesize sn-glycerol 3-phosphate. Second, the mitochondrial outer membrane enzyme glycerol-3-phosphate acyltransferase esterifies an acyl-group to the sn-1 position of sn-glycerol 3-phosphate to form 1-acyl-sn-glycerol 3-phosphate (lysophosphatidic acid or LPA). Third, the enzyme 1-acyl-sn-glycerol-3-phosphate acyltransferase converts LPA into phosphatidic acid (PA or 1,2-diacyl-sn-glycerol 3-phosphate) by esterifying an acyl-group to the sn-2 position of the glycerol backbone. PA is then transferred to the inner mitochondrial membrane to continue cardiolipin synthesis. Fourth, magnesium-dependent phosphatidate cytidylyltransferase catalyzes the conversion of PA into CDP-diacylglycerol. Fifth, CDP-diacylglycerol--glycerol-3-phosphate 3-phosphatidyltransferase synthesizes phosphatidylglycerophosphate (PGP). Sixth, phosphatidylglycerophosphatase and protein-tyrosine phosphatase dephosphorylates PGP to form phosphatidylglycerol (PG). Last, cardiolipin synthase catalyzes the synthesis of cardiolipin by transferring a phosphatidyl group from a second CDP-diacylglycerol to PG. It requires a divalent metal cation cofactor.

Reactions among these elements:
1. Dihydroxyacetone phosphate + NADH => Glycerol 3-phosphate + NAD; enzyme: Glycerol-3-phosphate dehydrogenase [NAD(+)], cytoplasmic (GPD1)
2. Anteisotridecanoyl-CoA + Glycerol 3-phosphate => Coenzyme A + LysoPA(a-13:0/0:0); enzyme: Glycerol-3-phosphate acyltransferase (GPAM)
3. LysoPA(a-13:0/0:0) + Isododecanoyl-CoA => PA(a-13:0/i-12:0) + Coenzyme A; enzyme: 1-Acyl-sn-glycerol-3-phosphate acyltransferase epsilon (AGPAT5)
4. Cytidine triphosphate + PA(a-13:0/i-12:0) => Pyrophosphate + CDP-DG(a-13:0/i-12:0); enzyme: Phosphatidate cytidylyltransferase 2 (CDS2)
5. CDP-DG(a-13:0/i-12:0) + Glycerol 3-phosphate => PGP(a-13:0/i-12:0) + Cytidine monophosphate; enzyme: CDP-diacylglycerol--glycerol-3-phosphate 3-phosphatidyltransferase, mitochondrial (PGS1)

Proteins:
Glycerol-3-phosphate dehydrogenase [NAD(+)], cytoplasmic (GPD1, P21695); 1-Acyl-sn-glycerol-3-phosphate acyltransferase epsilon (AGPAT5, Q9NUQ2); Phosphatidate cytidylyltransferase 2 (CDS2, O95674); CDP-diacylglycerol--glycerol-3-phosphate 3-phosphatidyltransferase, mitochondrial (PGS1, Q32NB8); Phosphatidylglycerophosphatase and protein-tyrosine phosphatase 1 (PTPMT1, Q8WUK0); Cardiolipin synthase (CRLS1, Q9UJA2); Glycerol-3-phosphate acyltransferase

Genes in the diagram:
GPAM

Metabolites:
Anteisotridecanoyl-CoA; CDP-DG(a-13:0/i-12:0); CDP-DG(i-19:0/a-15:0); Coenzyme A; Cytidine monophosphate; Cytidine triphosphate; Dihydroxyacetone phosphate; Glycerol 3-phosphate; Hydrogen Ion; Isododecanoyl-CoA; LysoPA(a-13:0/0:0); NAD; NADH; PA(a-13:0/i-12:0); PG(16:0/16:0); PGP(a-13:0/i-12:0); Phosphate; Pyrophosphate; Water

References:
PMID 16678169, PMID 21173190, PMID 22409430, PMID 18238778, PMID 16460752, PMID 24549054, PMID 7772607, PMID 14702039, PMID 17974005